SRR9206226.asm1 (Gibbons-Lab/2021_microbiome_course_data): Lysine metabolism
Organism: an organism or community that the file does not name
8 reactions and 5 genes.
The model file names no subsystems; reactions are grouped by the subsystem or pathway that their identifiers have in BiGG, VMH, KEGG or MetaCyc, so a group may be only a fragment of its pathway.

- 1,5-Diaminopentane + 2-Oxoglutarate => L-Glutamate + H2O + H+ + Piperideine in the cytosol. Cadaverine aminotranferase, no gene assigned. MetaNetX MNXR97139.
- 5-Aminopentanoate + 2-Oxoglutarate <=> L-Glutamate + 5-Oxopentanoate in the cytosol. 5-aminopentanoate:2-oxoglutarate aminotransferase (EC 2.6.1.48), encoded by k141_21_100. Rhea 10212, 10213; KEGG R02274; MetaNetX MNXR95904.
- H2O + NAD+ + 5-Oxopentanoate <=> Glutarate + 2 H+ + NADH in the cytosol. Glutarate-semialdehyde:NAD+ oxidoreductase (EC 1.2.1.20), no gene assigned. Rhea 12064, 12065; KEGG R02401; MetaNetX MNXR102248.
- ATP + CoA + Glutarate => ADP + Glutaryl-CoA mitochondria + Phosphate in the cytosol. Glutaryl-CoA synthetase (EC 6.2.1.6), encoded by k141_38_12. Rhea 14169, 14170; KEGG R02402; MetaNetX MNXR100212.
- S-Glutaryldihydrolipoamide + CoA <=> Dihydrolipoamide + Glutaryl-CoA mitochondria in the cytosol. Glutaryl CoAdihydrolipoamide S succinyltransferase (EC 2.3.1.61), encoded by k141_38_31 or k141_38_32. MetaNetX MNXR100213.
- 2 H2O + NAD+ + Piperideine => 5-Aminopentanoate + H+ + NADH in the cytosol. Piperideine dehydrogenase (EC 1.5.1), no gene assigned. MetaNetX MNXR103138.
- L-Lysine <=> D-Lysine in the cytosol. Lysine racemase (EC 5.1.1.5, 5.1.1.9), encoded by k141_14_222. Rhea 22864, 22865; KEGG R00460; MetaNetX MNXR101263.
- 2 Oxoadipate + H+ + Lipoamide => S-Glutaryldihydrolipoamide + CO2 in the cytosol. 2 Oxoadipatelipoamde 2 oxidoreductase decarboxylating and acceptor succinylating (EC 1.2.4.2), encoded by k141_38_32. MetaNetX MNXR102246.

Genes: k141_21_100, k141_38_12, k141_38_31, k141_38_32, k141_14_222